One subsystem of Path2Models BMID000000140886, a genome-scale metabolic model of Salmonella typhimurium (strain D23580): 2 reactions and 4 genes.
The model assigns no subsystems; reactions are grouped by the KEGG pathway of their KEGG reaction, so a group may be only a fragment of its pathway. Arrows are two-way because the pipeline did not curate directions.

- 2-oxoglutarate + L-phenylalanine <=> keto-phenylpyruvate + L-glutamate in the intracellular. L-Phenylalanine:2-oxoglutarate aminotransferase (EC 2.6.1.1, 2.6.1.24, 2.6.1.42, 2.6.1.5, 2.6.1.57, 2.6.1.58, 2.6.1.60, 2.6.1.7, 2.6.1.9), encoded by STMMW_41981 or STMMW_21041 or MetaCyc_GH9O_2512_MONOMER or MetaCyc_GH9O_5222_MONOMER.
- pyruvate + L-phenylalanine <=> keto-phenylpyruvate + L-alanine zwitterion in the intracellular. L-phenylalanine:pyruvate aminotransferase (EC 2.6.1.58), encoded by STMMW_21041 or STMMW_41981.

Genes: STMMW_41981, STMMW_21041, MetaCyc_GH9O_2512_MONOMER, MetaCyc_GH9O_5222_MONOMER

Subsystem: Tropane, piperidine and pyridine alkaloid biosynthesis